Nucleotide interconversion in Campylobacter jejuni subsp jejuni 1336
Subsystem of AGORA2 Campylobacter jejuni subsp jejuni 1336, a genome-scale metabolic model of Campylobacter jejuni subsp jejuni 1336, version 2.01. It holds 54 reactions and 31 genes.

reaction | equation | compartment | EC | gene rule | PMID
Adenylate Kinase | AMP + ATP <-> 2 ADP | cytosol | 2.7.4.3 | 683082.3.84_17.peg | -
adenylate kinase (Inorganic triphosphate) | AMP + triphosphate(5-) <-> ADP + Diphosphate | cytosol | 2.7.4.3 | WP_002855137.1 or C1336_RS05100 | -
Adentylate Kinase (GTP) | AMP + GTP <-> ADP + GDP | cytosol | 2.7.4.10, 2.7.4.4 | 683082.3.84_17.peg | -
Adenosine Kinase | Adenosine + ATP -> ADP + AMP + proton | cytosol | 2.7.1.20, 2.7.1.74 | WP_002862174.1 or C1336_RS00705 | -
Adenylosuccinate Synthase | L-aspartate + GTP + IMP -> N6-(1,2-Dicarboxyethyl)-AMP + GDP + 2 proton + hydrogenphosphate | cytosol | 6.3.4.4 | 683082.3.1144.peg | -
3, 5-Bisphosphate Nucleotidase | Water + adenosine 3,5-bismonophosphate(4-) -> AMP + hydrogenphosphate | cytosol | 3.1.3.7, 3.1.3.97 | C1336_RS08225 | -
ATPcytidine 5-Phosphotransferase | ATP + Cytidine -> ADP + CMP + proton | cytosol | 2.7.1.213, 2.7.1.48 | WP_002862083.1 | -
cytidine kinase (GTP) | Cytidine + GTP -> CMP + GDP + proton | cytosol | 2.7.1.213, 2.7.1.48 | WP_002862083.1 | -
Cytidylate Kinase (CMP) | ATP + CMP <-> ADP + CDP | cytosol | 2.7.4.14, 2.7.4.25 | - | -
adenylate kinase (CTP) | AMP + CTP <-> ADP + CDP | cytosol | - | 683082.3.84_17.peg | -
Nucleoside-Diphosphate Kinase (ATP:CDP) | ATP + CDP <-> ADP + CTP | cytosol | 2.7.4.6 | C1336_RS06535 or WP_002854376.1 | -
dCTP deaminase | CTP + Water + proton -> Ammonium + UTP | cytosol | 3.5.4.13 | C1336_RS01680 or WP_002861983.1 | -
CTP Synthase (NH3) | ATP + Ammonium + UTP -> ADP + CTP + 2 proton + hydrogenphosphate | cytosol | 6.3.4.2 | C1336_RS07870 or (WP_002861361.1 or C1336_RS04995) | -
UTPcytidine 5-phosphotransferase | Cytidine + UTP -> CMP + proton + UDP | cytosol | 2.7.1.48 | WP_002862083.1 | -
Nucleoside-Diphosphate Kinase (ATP:UDP) | ATP + UDP <-> ADP + UTP | cytosol | 2.7.4.6 | 683082.3.1507_16.peg | -
Uridine triphosphate:AMP phosphotransferase | AMP + UTP <-> ADP + UDP | cytosol | 2.7.4.10 | 683082.3.84_17.peg | -
Ribonucleoside-Diphosphate Reductase (CDP) | CDP + Reduced thioredoxin -> dCDP + Water + Oxidized thioredoxin | cytosol | 1.17.4.1 | C1336_RS07030 or C1336_RS07885 | -
adenylate kinase (dCTP) | AMP + dCTP <-> ADP + dCDP | cytosol | - | 683082.3.84_17.peg | -
Nucleoside-Diphosphate Kinase (ATP:dCDP) | ATP + dCDP <-> ADP + dCTP | cytosol | 2.7.4.6 | C1336_RS06535 or WP_002854376.1 | -
dCTP deaminase | dCTP + Water + proton -> dUTP + Ammonium | cytosol | 3.5.4.13 | WP_002861983.1 or C1336_RS01680 | -
adenylate kinase (dUTP) | AMP + dUTP <-> ADP + dUDP | cytosol | - | 683082.3.84_17.peg | -
Nucleoside-Diphosphate Kinase (ATP:dUDP) | ATP + dUDP <-> ADP + dUTP | cytosol | 2.7.4.6 | C1336_RS06535 or WP_002854376.1 | -
ATP:dUMP Phosphotransferase | ATP + dUMP <-> ADP + dUDP | cytosol | 3.2.1.18 | WP_002861888.1 or C1336_RS02225 | -
Deoxyguanylate Kinase (dGMP:ATP) | ATP + dGMP <-> ADP + dGDP | cytosol | 2.7.4.12, 2.7.4.13, 2.7.4.8 | (C1336_RS02225 or WP_002861888.1) or (WP_002861888.1 or C1336_RS02225) | -
adenylate kinase (dGTP) | AMP + dGTP <-> ADP + dGDP | cytosol | - | 683082.3.84_17.peg | -
Nucleoside-Diphosphate Kinase (ATP:dGDP) | ATP + dGDP <-> ADP + dGTP | cytosol | 2.7.4.6 | C1336_RS06535 or WP_002854376.1 | -
Deoxyuridine Kinase (ATP:Deoxyuridine) | ATP + Deoxyuridine -> ADP + dUMP + proton | cytosol | 2.7.1.145, 2.7.1.21 | WP_002862005.1 | -
Thymidylate Synthase | dUMP + 5,10-Methylenetetrahydrofolate -> 7,8-Dihydrofolate + dTMP | cytosol | 2.1.1.45 | - | -
DTMP Kinase | ATP + dTMP -> ADP + dTDP | cytosol | 2.7.4.12, 2.7.4.13, 2.7.4.9 | WP_002856897.1 or C1336_RS04660 | -
adenylate kinase (dTTP) | AMP + dTTP <-> ADP + dTDP | cytosol | - | 683082.3.84_17.peg | -
Nucleoside-Diphosphate Kinase (ATP:dTDP) | ATP + dTDP <-> ADP + dTTP | cytosol | 2.7.4.6 | C1336_RS06535 or WP_002854376.1 | -
Guanosine ribohydrolase | Guanosine + Water -> Guanine + D-ribose | cytosol | 3.2.2.1 | C1336_RS06495 | -
IMP Dehydrogenase | Water + IMP + Nicotinamide adenine dinucleotide -> proton + Nicotinamide adenine dinucleotide - reduced + Xanthosine 5-phosphate | cytosol | 1.1.1.205 | 683082.3.889_19.peg | -
GMP Synthase | ATP + L-glutamine + Water + Xanthosine 5-phosphate -> AMP + L-glutamate + GMP + 2 proton + Diphosphate | cytosol | 6.3.5.2 | 683082.3.695_17.peg | -
Guanylate Kinase (GMP:ATP) | ATP + GMP <-> ADP + GDP | cytosol | 2.7.4.8 | (WP_002861888.1 or C1336_RS02225) or (WP_002861888.1 or C1336_RS02225) | -
guanylate kinase (GMPdATP) | dATP + GMP <-> dADP + GDP | cytosol | 2.7.4.8 | C1336_RS02225 or WP_002861888.1 | -
adenylate kinase (dATP) | AMP + dATP <-> ADP + dADP | cytosol | - | 683082.3.84_17.peg | -
Nucleoside-Diphosphate Kinase (ATP:dADP) | ATP + dADP <-> ADP + dATP | cytosol | 2.7.4.6 | C1336_RS06535 or WP_002854376.1 | -
ATP:AMP Phosphotransferase Ec:2.7.4.11 | ATP + dAMP(2-) <-> ADP + dADP | cytosol | 2.7.4.11 | WP_002855137.1 or C1336_RS05100 | -
Inosine hydrolase | Water + Inosine -> Hypoxanthine + D-ribose | cytosol | 3.2.2.8 | C1336_RS06495 | -
Nucleoside-Diphosphate Kinase (ATP:GDP) | ATP + GDP <-> ADP + GTP | cytosol | 2.7.4.6 | C1336_RS06535 or WP_002854376.1 | -
Nucleoside-Diphosphate Kinase (ATP:DIDP) | ATP + dIDP <-> ADP + dITP(4-) | cytosol | 2.7.4.6 | WP_002854376.1 | -
Nucleoside-Diphosphate Kinase (ATP:IDP) | ATP + IDP(3-) <-> ADP + ITP(3-) | cytosol | 2.7.4.6 | C1336_RS06535 or WP_002854376.1 | -
ATP:nucleoside-phosphate phosphotransferase | ATP + Nucleoside phosphate <-> ADP + Nucleoside diphosphate | cytosol | - | C1336_RS02225 or WP_002861888.1 | -
guanosine-3,5-bis(diphosphate) 3-diphosphatase | Water + Guanosine 3,5-bis(diphosphate) -> GDP + Diphosphate | cytosol | 3.1.7.2 | C1336_RS01785 | -
Ribonucleoside-Diphosphate Reductase (ADP) | ADP + Reduced thioredoxin -> dADP + Water + Oxidized thioredoxin | cytosol | 1.17.4.1 | C1336_RS07030 or C1336_RS07885 | -
Ribonucleoside-Diphosphate Reductase (GDP) | GDP + Reduced thioredoxin -> dGDP + Water + Oxidized thioredoxin | cytosol | 1.17.4.1 | C1336_RS07030 or C1336_RS07885 | -
Ribonucleoside-Diphosphate Reductase (UDP) | Reduced thioredoxin + UDP -> dUDP + Water + Oxidized thioredoxin | cytosol | 1.17.4.1 | C1336_RS07030 or C1336_RS07885 | -
Sulfate Adenylyltransferase | ATP + proton + sulfate -> 5-adenylyl sulfate(2-) + Diphosphate | cytosol | 2.7.7.4 | 683082.3.680_11.peg or 683082.3.681_4.peg | -
Adenylyl-Sulfate Kinase | 5-adenylyl sulfate(2-) + ATP -> ADP + proton + Phosphoadenosine phosphosulfate | cytosol | 2.7.1.25 | 683082.3.957.peg | -
Thymidine Kinase (ATP:Thymidine) | ATP + Thymidine -> ADP + dTMP + proton | cytosol | 2.7.1.145, 2.7.1.21 | WP_002862005.1 | -
UMP Kinase | ATP + UMP <-> ADP + UDP | cytosol | 2.7.4.14, 2.7.4.22, 2.7.4.4 | (WP_002855137.1 or C1336_RS05100) or (C1336_RS02225 or WP_002861888.1) | -
Guanosine Aminohydrolase | Guanosine + Water + proton <-> Ammonium + xanthosine | cytosol | 3.5.4.15 | C1336_RS00400 | -
Xanthosine hydrolase | Water + xanthosine -> D-ribose + Xanthine | cytosol | 3.2.2.8 | C1336_RS06495 | -

Genes: 683082.3.84_17.peg, WP_002855137.1, C1336_RS05100, WP_002862174.1, C1336_RS00705, 683082.3.957.peg, 683082.3.1144.peg, C1336_RS08225, C1336_RS07870, WP_002861361.1, C1336_RS04995, WP_002862083.1, WP_002861983.1, C1336_RS01680, C1336_RS02225, WP_002861888.1, WP_002856897.1, C1336_RS04660, WP_002862005.1, 683082.3.695_17.peg, C1336_RS06495, 683082.3.889_19.peg, C1336_RS06535, WP_002854376.1, 683082.3.1507_16.peg, C1336_RS01785, C1336_RS07030, C1336_RS07885, 683082.3.680_11.peg, 683082.3.681_4.peg, C1336_RS00400